One subsystem of bin29.mdl (vicru93/Community-scale-metabolic-modelling-in-AD), a genome-scale metabolic model of an organism or community that the file does not name: 20 reactions and 40 genes.
The model file names no subsystems; reactions are grouped by the subsystem or pathway that their identifiers have in BiGG, VMH, KEGG or MetaCyc, so a group may be only a fragment of its pathway.

1. L-Homoserine:NAD+ oxidoreductase, EC 1.1.1.3
   NAD + L-Homoserine <=> NADH + H+ + L-Aspartate4-semialdehyde  (cytosol)
   Genes: bin29_SPAdes_re-assembly_contigs.fa_assembly.RAST.CDS.469_mRNA and bin29_SPAdes_re-assembly_contigs.fa_assembly.RAST.CDS.469 and bin29_SPAdes_re-assembly_contigs.fa_assembly.RAST.CDS.1846

2. L-Homoserine:NADP+ oxidoreductase, EC 1.1.1.3
   NADP + L-Homoserine <=> NADPH + H+ + L-Aspartate4-semialdehyde  (cytosol)
   Genes: bin29_SPAdes_re-assembly_contigs.fa_assembly.RAST.CDS.469_mRNA and bin29_SPAdes_re-assembly_contigs.fa_assembly.RAST.CDS.469 and bin29_SPAdes_re-assembly_contigs.fa_assembly.RAST.CDS.1846

3. O-phospho-L-serine phosphohydrolase, EC 3.1.3.3
   H2O + phosphoserine => Phosphate + L-Serine  (cytosol)
   Genes: bin29_SPAdes_re-assembly_contigs.fa_assembly.RAST.CDS.192_mRNA and bin29_SPAdes_re-assembly_contigs.fa_assembly.RAST.CDS.192

4. L-serine ammonia-lyase, EC 4.3.1.19, 4.3.1.17
   L-Serine => NH3 + Pyruvate  (cytosol)
   Genes: bin29_SPAdes_re-assembly_contigs.fa_assembly.RAST.CDS.1914_mRNA and bin29_SPAdes_re-assembly_contigs.fa_assembly.RAST.CDS.1914

5. 5,10-Methylenetetrahydrofolate:glycine hydroxymethyltransferase, EC 2.1.2.1
   H2O + Glycine + 5-10-Methylenetetrahydrofolate <=> L-Serine + Tetrahydrofolate  (cytosol)
   Genes: bin29_SPAdes_re-assembly_contigs.fa_assembly.RAST.CDS.352 and bin29_SPAdes_re-assembly_contigs.fa_assembly.RAST.CDS.352_mRNA

6. S-aminomethyldihydrolipoylprotein:(6S)-tetrahydrofolate aminomethyltransferase (ammonia-forming), EC 2.1.2.10
   Tetrahydrofolate + S-Aminomethyldihydrolipoylprotein => NH3 + 5-10-Methylenetetrahydrofolate + Dihydrolipolprotein  (cytosol)
   Genes: bin29_SPAdes_re-assembly_contigs.fa_assembly.RAST.CDS.279_mRNA and bin29_SPAdes_re-assembly_contigs.fa_assembly.RAST.CDS.279 and bin29_SPAdes_re-assembly_contigs.fa_assembly.RAST.CDS.278_mRNA and bin29_SPAdes_re-assembly_contigs.fa_assembly.RAST.CDS.278

7. dihydrolipoylprotein:NAD+ oxidoreductase, EC 1.8.1.4
   NAD + Dihydrolipolprotein <=> NADH + H+ + Lipoylprotein  (cytosol)
   Genes: bin29_SPAdes_re-assembly_contigs.fa_assembly.RAST.CDS.1647 and bin29_SPAdes_re-assembly_contigs.fa_assembly.RAST.CDS.1647_mRNA

8. glycine:lipoylprotein oxidoreductase (decarboxylating and acceptor-aminomethylating), EC 1.4.4.2
   Glycine + H+ + Lipoylprotein => CO2 + S-Aminomethyldihydrolipoylprotein  (cytosol)
   Genes: (bin29_SPAdes_re-assembly_contigs.fa_assembly.RAST.CDS.281 and bin29_SPAdes_re-assembly_contigs.fa_assembly.RAST.CDS.281_mRNA) or (bin29_SPAdes_re-assembly_contigs.fa_assembly.RAST.CDS.280 and bin29_SPAdes_re-assembly_contigs.fa_assembly.RAST.CDS.280_mRNA)

9. O-phospho-L-homoserine phosphate-lyase (adding water;L-threonine-forming), EC 4.2.99.2, 4.2.3.1
   H2O + O-Phospho-L-homoserine => Phosphate + L-Threonine  (cytosol)
   Genes: bin29_SPAdes_re-assembly_contigs.fa_assembly.RAST.CDS.295 and bin29_SPAdes_re-assembly_contigs.fa_assembly.RAST.CDS.295_mRNA

10. L-Threonine:NAD+ oxidoreductase, EC 1.1.1.103
   NAD + L-Threonine <=> NADH + H+ + L-2-Amino-acetoacetate  (cytosol)
   Genes: bin29_SPAdes_re-assembly_contigs.fa_assembly.RAST.CDS.152

11. L-threonine acetaldehyde-lyase (glycine-forming), EC 4.1.2.5
   L-Threonine <=> Glycine + Acetaldehyde  (cytosol)
   Genes: bin29_SPAdes_re-assembly_contigs.fa_assembly.RAST.CDS.2194 and bin29_SPAdes_re-assembly_contigs.fa_assembly.RAST.CDS.2194_mRNA

12. L-Allothreonine acetaldehyde-lyase, EC 4.1.2.49, 4.1.2.48, 4.1.2.5
   L-Allothreonine <=> Glycine + Acetaldehyde  (cytosol)
   Genes: bin29_SPAdes_re-assembly_contigs.fa_assembly.RAST.CDS.2194 and bin29_SPAdes_re-assembly_contigs.fa_assembly.RAST.CDS.2194_mRNA

13. Acetyl-CoA:glycine C-acetyltransferase, EC 2.3.1.29
   Acetyl-CoA + Glycine => CoA + L-2-Amino-acetoacetate  (cytosol)
   Genes: bin29_SPAdes_re-assembly_contigs.fa_assembly.RAST.CDS.153 and bin29_SPAdes_re-assembly_contigs.fa_assembly.RAST.CDS.153_mRNA

14. Succinyl-CoA:glycine C-succinyl-transferase(decarboxylating), EC 2.3.1.37
   Glycine + H+ + Succinyl-CoA => CoA + CO2 + 5-Aminolevulinate  (cytosol)

15. L-threonine ammonia-lyase (2-oxobutanoate-forming), EC 4.3.1.19
   L-Threonine => NH3 + 2-Oxobutyrate  (cytosol)

16. 3-Phospho-D-glycerate:NAD+ 2-oxidoreductase, EC 1.1.1.95
   NAD + 3-Phosphoglycerate <=> NADH + H+ + 3-Phosphonooxypyruvate  (cytosol)
   Genes: bin29_SPAdes_re-assembly_contigs.fa_assembly.RAST.CDS.1095_mRNA and bin29_SPAdes_re-assembly_contigs.fa_assembly.RAST.CDS.796_mRNA and bin29_SPAdes_re-assembly_contigs.fa_assembly.RAST.CDS.510 and bin29_SPAdes_re-assembly_contigs.fa_assembly.RAST.CDS.1095 and bin29_SPAdes_re-assembly_contigs.fa_assembly.RAST.CDS.510_mRNA and bin29_SPAdes_re-assembly_contigs.fa_assembly.RAST.CDS.796

17. 3-Phosphoserine:2-oxoglutarate aminotransferase, EC 2.6.1.52
   2-Oxoglutarate + phosphoserine <=> L-Glutamate + 3-Phosphonooxypyruvate  (cytosol)
   Genes: bin29_SPAdes_re-assembly_contigs.fa_assembly.RAST.CDS.511_mRNA and bin29_SPAdes_re-assembly_contigs.fa_assembly.RAST.CDS.511

18. choline dehydrogenase, EC 1.1.1.1
   NAD + Choline <=> NADH + H+ + Betaine aldehyde  (cytosol)
   Genes: bin29_SPAdes_re-assembly_contigs.fa_assembly.RAST.CDS.1664 and bin29_SPAdes_re-assembly_contigs.fa_assembly.RAST.CDS.1242 and bin29_SPAdes_re-assembly_contigs.fa_assembly.RAST.CDS.1242_mRNA and bin29_SPAdes_re-assembly_contigs.fa_assembly.RAST.CDS.958 and bin29_SPAdes_re-assembly_contigs.fa_assembly.RAST.CDS.1664_mRNA and bin29_SPAdes_re-assembly_contigs.fa_assembly.RAST.CDS.958_mRNA

19. ATP:L-aspartate 4-phosphotransferase, EC 2.7.2.4
   ATP + L-Aspartate => 4-Phospho-L-aspartate + ADP  (cytosol)

20. L-Aspartate-4-semialdehyde:NADP+ oxidoreductase (phosphorylating), EC 1.2.1.11
   NADPH + H+ + 4-Phospho-L-aspartate => NADP + Phosphate + L-Aspartate4-semialdehyde  (cytosol)

Genes: bin29_SPAdes_re-assembly_contigs.fa_assembly.RAST.CDS.1914_mRNA, bin29_SPAdes_re-assembly_contigs.fa_assembly.RAST.CDS.1914, bin29_SPAdes_re-assembly_contigs.fa_assembly.RAST.CDS.1647, bin29_SPAdes_re-assembly_contigs.fa_assembly.RAST.CDS.1647_mRNA, bin29_SPAdes_re-assembly_contigs.fa_assembly.RAST.CDS.352, bin29_SPAdes_re-assembly_contigs.fa_assembly.RAST.CDS.352_mRNA, bin29_SPAdes_re-assembly_contigs.fa_assembly.RAST.CDS.469_mRNA, bin29_SPAdes_re-assembly_contigs.fa_assembly.RAST.CDS.469, bin29_SPAdes_re-assembly_contigs.fa_assembly.RAST.CDS.1846, bin29_SPAdes_re-assembly_contigs.fa_assembly.RAST.CDS.192_mRNA, bin29_SPAdes_re-assembly_contigs.fa_assembly.RAST.CDS.192, bin29_SPAdes_re-assembly_contigs.fa_assembly.RAST.CDS.295, bin29_SPAdes_re-assembly_contigs.fa_assembly.RAST.CDS.295_mRNA, bin29_SPAdes_re-assembly_contigs.fa_assembly.RAST.CDS.281, bin29_SPAdes_re-assembly_contigs.fa_assembly.RAST.CDS.281_mRNA, bin29_SPAdes_re-assembly_contigs.fa_assembly.RAST.CDS.280, bin29_SPAdes_re-assembly_contigs.fa_assembly.RAST.CDS.280_mRNA, bin29_SPAdes_re-assembly_contigs.fa_assembly.RAST.CDS.1095_mRNA, bin29_SPAdes_re-assembly_contigs.fa_assembly.RAST.CDS.796_mRNA, bin29_SPAdes_re-assembly_contigs.fa_assembly.RAST.CDS.510, bin29_SPAdes_re-assembly_contigs.fa_assembly.RAST.CDS.1095, bin29_SPAdes_re-assembly_contigs.fa_assembly.RAST.CDS.510_mRNA, bin29_SPAdes_re-assembly_contigs.fa_assembly.RAST.CDS.796, bin29_SPAdes_re-assembly_contigs.fa_assembly.RAST.CDS.279_mRNA, bin29_SPAdes_re-assembly_contigs.fa_assembly.RAST.CDS.279, bin29_SPAdes_re-assembly_contigs.fa_assembly.RAST.CDS.278_mRNA, bin29_SPAdes_re-assembly_contigs.fa_assembly.RAST.CDS.278, bin29_SPAdes_re-assembly_contigs.fa_assembly.RAST.CDS.152, bin29_SPAdes_re-assembly_contigs.fa_assembly.RAST.CDS.2194, bin29_SPAdes_re-assembly_contigs.fa_assembly.RAST.CDS.2194_mRNA, bin29_SPAdes_re-assembly_contigs.fa_assembly.RAST.CDS.1664, bin29_SPAdes_re-assembly_contigs.fa_assembly.RAST.CDS.1242, bin29_SPAdes_re-assembly_contigs.fa_assembly.RAST.CDS.1242_mRNA, bin29_SPAdes_re-assembly_contigs.fa_assembly.RAST.CDS.958, bin29_SPAdes_re-assembly_contigs.fa_assembly.RAST.CDS.1664_mRNA, bin29_SPAdes_re-assembly_contigs.fa_assembly.RAST.CDS.958_mRNA, bin29_SPAdes_re-assembly_contigs.fa_assembly.RAST.CDS.153, bin29_SPAdes_re-assembly_contigs.fa_assembly.RAST.CDS.153_mRNA, bin29_SPAdes_re-assembly_contigs.fa_assembly.RAST.CDS.511_mRNA, bin29_SPAdes_re-assembly_contigs.fa_assembly.RAST.CDS.511

Subsystem: Glycine, serine and threonine metabolism